Pathway: Cationic antimicrobial peptide (CAMP) resistance - Mannheimia varigena USDA-ARS-USMARC-1388
KEGG pathway mve01503
Organism: Mannheimia varigena USDA-ARS-USMARC-1388 (Prokaryotes > Bacteria > other Gammaproteobacteria > Mannheimia)
Projected from a reference pathway through KEGG orthologs, so not all of it need apply to this organism.
Only part of this genome's gene assignments is listed here.
Class: Human Diseases > Drug resistance: antimicrobial

[Interactions and regulation (reference wiring, genes placed by orthology)]
- X875_1730 [prtC] inhibits LL-37.
- X875_9770 [sapA] binds X875_9780 [sapB].
- X875_9800 [sapD] binds X875_9780 [sapB].
- X875_14500 [sapF] binds X875_9790 [sapC].
- X875_11790 [acrA] binds X875_11780 [acrB].

[Genes]
- X875_1730: hypothetical protein [K01406; EC 3.4.24.40]
- X875_5900: N-acetylmuramoyl-L-alanine amidase [K01448; EC 3.5.1.28]
- X875_11790: Membrane-fusion protein [K03585]
- X875_6350: copper homeostasis protein (lipoprotein) [K06079]
- X875_11780: Acriflavine resistance protein [K18138]
- X875_9770: dipeptide ABC superfamily ATP-binding cassette transporter, binding protein [K19226]
- X875_9780: Peptide transport system permease protein SapB [K19227]
- X875_9790: Peptide transport system permease protein sapC [K19228]
- X875_9800: Peptide transport system ATP-binding protein SapD [K19229]
- X875_14500: Peptide transport system ATP-binding protein SapF [K19230]
